M_mar (marichards/methanococcus): Histidine metabolism
Organism: an organism or community that the file does not name
10 reactions and 12 genes.
The model file names no subsystems; reactions are grouped by the subsystem or pathway that their identifiers have in BiGG, VMH, KEGG or MetaCyc, so a group may be only a fragment of its pathway.

1. 5-Amino-2-oxopentanoate:2-oxoglutarate aminotransferase, EC 2.6.1.9
   2-Oxoglutarate + L-histidinol-phosphate <-> L-Glutamate + imidazole_acetol-phosphate  (cytosol)
   Genes: fig|267377.1.peg.1216 and fig|267377.1.peg.1527

2. 1-(5-Phospho-D-ribosyl)-ATP:pyrophosphate phosphoribosyl-transferase, EC 2.4.2.17
   ATP + PRPP -> PPi + Phosphoribosyl-ATP  (cytosol)
   Genes: fig|267377.1.peg.947

3. Phosphoribosyl-ATP pyrophosphohydrolase, EC 3.6.1.31
   H2O + Phosphoribosyl-ATP -> PPi + Phosphoribosyl-AMP  (cytosol)
   Genes: fig|267377.1.peg.280 and fig|267377.1.peg.51

4. 1-(5-phospho-D-ribosyl)-AMP 1,6-hydrolase, EC 3.5.4.19
   H2O + Phosphoribosyl-AMP <-> phosphoribosylformiminoaicar-phosphate  (cytosol)
   Genes: fig|267377.1.peg.280 and fig|267377.1.peg.51

5. N-(5'-Phospho-D-ribosylformimino)-5-amino-1-, EC 5.3.1.16
   phosphoribosylformiminoaicar-phosphate <-> phosphoribulosylformimino-AICAR-phosphate  (cytosol)
   Genes: fig|267377.1.peg.417

6. Imidazole-glycerol-3-phosphate synthase, EC 2.4.2.-, 4.1.3.-, 4.3.2.10
   L-Glutamine + phosphoribulosylformimino-AICAR-phosphate -> H + L-Glutamate + AICAR + D-erythro-imidazol-glycerol-phosphate  (cytosol)
   Genes: (fig|267377.1.peg.256 or fig|267377.1.peg.1082) and (fig|267377.1.peg.1722 or fig|267377.1.peg.1083)

7. D-erythro-1-(Imidazol-4-yl)glycerol 3-phosphate hydro-lyase, EC 4.2.1.19
   D-erythro-imidazol-glycerol-phosphate -> H2O + imidazole_acetol-phosphate  (cytosol)
   Genes: fig|267377.1.peg.548

8. L-Histidinol-phosphate phosphohydrolase, EC 3.1.3.15
   H2O + L-histidinol-phosphate -> H + Phosphate + L-Histidinol  (cytosol)
   Genes: fig|267377.1.peg.548

9. L-Histidinol:NAD+ oxidoreductase, EC 1.1.1.23
   NAD + L-Histidinol <-> H + NADH + L-Histidinal  (cytosol)
   Genes: fig|267377.1.peg.968

10. L-Histidinal:NAD+ oxidoreductase, EC 1.1.1.23
   H2O + NAD + L-Histidinal -> 2 H + NADH + L-Histidine  (cytosol)
   Genes: fig|267377.1.peg.968

Genes: fig|267377.1.peg.280, fig|267377.1.peg.51, fig|267377.1.peg.417, fig|267377.1.peg.1216, fig|267377.1.peg.1527, fig|267377.1.peg.968, fig|267377.1.peg.548, fig|267377.1.peg.947, fig|267377.1.peg.256, fig|267377.1.peg.1082, fig|267377.1.peg.1722, fig|267377.1.peg.1083